A KEGG organism pathway
Organism: Klebsiella michiganensis HKOPL1 (Prokaryotes > Bacteria > Enterobacteria > Klebsiella)
Projected from a reference pathway through KEGG orthologs, so not all of it need apply to this organism.

Interactions and regulation (reference wiring, genes placed by orthology):
* Sulfate/Thiosulfate is linked to the complex of J415_10735 [cysA] + cysW + J415_10725 [cysU] + J415_10720 [cysP] (relation type not given).
* Orthophosphate is linked to the complex of pstB + pstA + pstC + J415_03065 [pstS] (relation type not given).
* Nitrate/Nitrite/Cyanate is linked to the complex of J415_14525 [nrtC] + J415_14520 [nrtB] + J415_14515 [nrtA] (relation type not given).
* L-Lysine/L-Arginine/L-Ornithine is linked to the complex of J415_11085 [argT]/J415_24140 [argT] + J415_11095 [hisQ]/J415_12235 [hisQ] + J415_11100 [hisM]/J415_12240 [hisM] + J415_11105 [hisP] (relation type not given).
* L-Glutamine is linked to the complex of glnQ + glnP + glnH/J415_17045 [glnH] (relation type not given).
* Orthophosphoric monoester is linked to the complex of J415_25470 [phnC] + J415_25480 [phnE]/J415_25485 [phnE] + J415_25475 [phnD] (relation type not given).
* L-Histidine is linked to the complex of J415_11105 [hisP] + J415_11095 [hisQ]/J415_12235 [hisQ] + J415_11100 [hisM]/J415_12240 [hisM] + J415_11090 [hisJ]/J415_12230 [hisJ] (relation type not given).
* Lipopolysaccharide is linked to the complex of J415_12500 [wzt] + J415_12495 [wzm] (relation type not given).
* Taurine is linked to the complex of tauB + J415_18865 [tauC]/J415_25310 [tauC] + J415_18870 [tauA]/J415_25320 [tauA] (relation type not given).
* Alkanesulfonate is linked to the complex of ssuB group (ssuB, J415_15040 [ssuB], J415_18895 [ssuB], J415_25510 [ssuB]) + ssuC group (ssuC, J415_15035 [ssuC], J415_18900 [ssuC], J415_25515 [ssuC]) + J415_08455 [ssuA] group (J415_08455 [ssuA], J415_15025 [ssuA], J415_15030 [ssuA], J415_18890 [ssuA], J415_25520 [ssuA]) (relation type not given).
* 4-Amino-5-hydroxymethyl-2-methylpyrimidine/N-Formyl-4-amino-5-aminomethyl-2-methylpyrimidine is linked to the complex of J415_17270 [thiZ] + J415_17275 [thiX] (relation type not given).
* L-Arginine is linked to the complex of artP + J415_21865 [artQ] + artM + J415_21860 [artI] + J415_00940 [artJ]/J415_21875 [artJ] (relation type not given).
* L-Glutamate/L-Aspartate is linked to the complex of J415_23250 [gltL] + J415_23240 [gltJ] + J415_23245 [gltK] + J415_23235 [gltI] (relation type not given).
* Spermidine/Putrescine is linked to the complex of potA + potB + potC + potD (relation type not given).
* Thiamine is linked to the complex of thiQ + thiP + tbpA (relation type not given).
* Fe3+ is linked to the complex of fbpC group (fbpC, J415_15190 [afuC], J415_17665 [afuC], J415_20835 [afuC]) + J415_15185 [afuB] group (J415_15185 [afuB], J415_17655 [afuB], J415_20840 [afuB], J415_25345 [afuB]) + J415_15180 [afuA] group (J415_15180 [afuA], J415_17660 [afuA], J415_20845 [afuA], J415_25340 [afuA]) (relation type not given).
* Molybdate is linked to the complex of J415_22740 [modF] + modC + modB + modA/J415_14925 [modA] (relation type not given).
* L-Cystine is linked to the complex of J415_13505 [tcyC]/J415_18955 [tcyC] + J415_13500 [tcyB]/J415_18950 [tcyB] + J415_13490 [tcyA]/J415_18960 [tcyA] (relation type not given).
* L-Cystine is linked to the complex of J415_16505 [tcyN] + J415_16515 [tcyM] + J415_16510 [tcyL] + J415_16520 [tcyK] (relation type not given).
* Lipoprotein is linked to the complex of J415_20125 [lolD] + J415_20120 [lolC_E_F]/J415_20130 [lolC_E_F] (relation type not given).
* Putrescine is linked to the complex of J415_21900 [potI] + potG + J415_21915 [potF] + J415_21905 [potH] (relation type not given).
* 2-Aminoethylphosphonate is linked to the complex of J415_03395 [phnV] + J415_03385 [phnT] + J415_03380 [phnS] + J415_03390 [phnU] (relation type not given).
* Lipopolysaccharide is linked to the complex of J415_05950 [lptB] + J415_00400 [lptG] + J415_00405 [lptF] (relation type not given).
* Heme is linked to the complex of J415_09400 [ccmA] + J415_09405 [ccmB] + J415_09410 [ccmC] (relation type not given).
* Maltose/Maltodextrin is linked to the complex of J415_01520 [malK]/J415_24690 [malK]/J415_14050 [msmX] + malG + malF + malE (relation type not given).
* Betaine/Choline/L-Proline is linked to the complex of J415_09260 [proV] + J415_09255 [proW] + proX (relation type not given).
* Betaine/Choline/L-Proline is linked to the complex of J415_11975 [opuA]/J415_14260 [opuA]/J415_25745 [opuA] + J415_11970 [opuBD] group (J415_11970 [opuBD], J415_11980 [opuBD], J415_14250 [opuBD], J415_14255 [opuBD], J415_25750 [opuBD], J415_25755 [opuBD]) + J415_11965 [opuC]/J415_14245 [opuC]/J415_25760 [opuC] (relation type not given).
* Galactose oligosaccharide/Cyclomaltodextrin/Maltodextrin is linked to the complex of J415_01520 [malK]/J415_24690 [malK]/J415_14050 [msmX] + J415_24675 [ganQ] + J415_24680 [ganP] + J415_24685 [cycB] (relation type not given).
* L-Valine/L-Leucine/L-Isoleucine is linked to the complex of livF/J415_25405 [livF] + livG/J415_25400 [livG] + livM/J415_25395 [livM] + J415_04910 [livH]/J415_25390 [livH] + J415_04895 [livK]/J415_04905 [livK]/J415_25385 [livK] (relation type not given).
* Melibiose/Raffinose/Isomaltotriose is linked to J415_14050 [msmX] (relation type not given).
* Mannitol/D-Sorbitol is linked to J415_01520 [malK]/J415_24690 [malK]/J415_14050 [msmX] (relation type not given).
* D-Methionine is linked to the complex of metN/J415_16470 [metN]/J415_19015 [metN] + J415_16465 [metI]/J415_19010 [metI]/J415_26110 [metI] + metQ group (metQ, J415_03530 [metQ], J415_14755 [metQ], J415_15645 [metQ], J415_16475 [metQ], J415_19005 [metQ]) (relation type not given).
* Urea is linked to the complex of J415_16270 [urtE]/J415_22595 [urtE] + J415_16265 [urtD] + J415_16260 [urtC] + J415_16255 [urtB] + J415_16250 [urtA] (relation type not given).
* Sucrose/Maltose/alpha,alpha-Trehalose is linked to J415_14050 [msmX] (relation type not given).
* Pectate/D-Galacturonate is linked to the complex of J415_07955 [togA] + J415_07960 [togN] + J415_07965 [togM] + J415_07950 [togB] (relation type not given).
* Oligopeptide is linked to the complex of J415_14650 [oppF] + oppD + J415_14640 [oppC] + oppB + J415_14630 [oppA]/J415_19025 [oppA]/J415_21260 [oppA] (relation type not given).
* Dipeptide/Heme/5-Aminolevulinate is linked to the complex of dppF + dppD + J415_04270 [dppC] + J415_04265 [dppB] + J415_04260 [dppA]/J415_17840 [dppA]/J415_17960 [dppA] (relation type not given).
* alpha,alpha-Trehalose/Maltose is linked to J415_01520 [malK]/J415_24690 [malK] (relation type not given).
* Glutathione is linked to the complex of J415_22280 [gsiA] + J415_22265 [gsiD] + J415_22270 [gsiC] + J415_22275 [gsiB] (relation type not given).
* Nickel(2+) is linked to the complex of nikE + nikD + nikC + J415_04645 [nikB] + J415_04650 [nikA] (relation type not given).
* Cellobiose is linked to J415_14050 [msmX] (relation type not given).
* alpha-1,5-L-Arabinobiose/alpha-1,5-L-Arabinotriose/alpha-1,5-L-Arabinotetraose is linked to J415_14050 [msmX] (relation type not given).
* Chitobiose is linked to J415_14050 [msmX] (relation type not given).
* Fe(III)dicitrate is linked to the complex of fecB + fecC + fecE + J415_19950 [fecD] (relation type not given).
* Phospholipid is linked to the complex of J415_05980 [mlaF] + J415_05985 [mlaE] + J415_05995 [mlaC] + J415_05990 [mlaD] + J415_06000 [mlaB] (relation type not given).
* Vitamin B12 is linked to the complex of J415_14765 [btuD] + J415_14750 [btuC] + J415_26315 [btuF] (relation type not given).
* Coelichelin/Fe-enterobactin is linked to the complex of J415_23595 [fepB] + J415_23615 [fepD] + J415_23625 [fepC] + J415_23620 [fepG] (relation type not given).
* Fe(III)hydroxamate is linked to the complex of J415_26350 [fhuD] + J415_26345 [fhuB] + J415_26355 [fhuC] (relation type not given).
* D-Glucose/D-Mannose is linked to J415_14050 [msmX] (relation type not given).
* Zinc cation is linked to the complex of znuC + znuB + znuA (relation type not given).
* Fe2+/Manganese is linked to the complex of J415_08920 [sitB] + J415_08910 [sitD] + J415_08915 [sitC] + J415_08925 [sitA] (relation type not given).
* L-Arabinose is linked to the complex of araG + araH + J415_13595 [araF] (relation type not given).
* Methyl beta-D-galactoside is linked to the complex of J415_11835 [mglA] + mglC + J415_11830 [mglB] (relation type not given).
* D-Xylose is linked to the complex of J415_04120 [xylG] + J415_04115 [xylH] + xylF (relation type not given).
* AI-2/D-Ribose/D-Xylose is linked to the complex of J415_02950 [rbsA] group (J415_02950 [rbsA], J415_13240 [rbsA], J415_16655 [rbsA], J415_16895 [rbsA], J415_23070 [rbsA], J415_23445 [rbsA]) + rbsC group (rbsC, J415_13250 [rbsC], J415_16650 [rbsC], J415_16890 [rbsC], J415_23065 [rbsC], J415_23450 [rbsC], J415_23455 [rbsC]) + J415_02940 [rbsB] group (J415_02940 [rbsB], J415_13245 [rbsB], J415_16660 [rbsB], J415_16905 [rbsB], J415_23075 [rbsB], J415_23440 [rbsB]) (relation type not given).
* D-Galactofuranose is linked to the complex of J415_00655 [ytfQ] + J415_00650 [ytfR] + J415_00645 [ytfT] (relation type not given).
* Cobalt ion is linked to the complex of J415_08335 [cbiQ] + J415_08325 [cbiM] + cbiO + J415_08330 [cbiN] (relation type not given).
* Nickel is linked to the complex of J415_08335 [cbiQ] + J415_08325 [cbiM] + cbiO (relation type not given).
* D-Allose is linked to the complex of J415_01240 [alsA] + J415_01245 [alsC] + J415_01235 [alsB] (relation type not given).
* D-Rhamnose is linked to the complex of J415_02560 [rhaT] + J415_02570 [rhaQ] + J415_02565 [rhaP] + J415_02550 [rhaS] (relation type not given).
* Erythritol is linked to the complex of J415_23695 [eryF] + J415_23675 [eryG] (relation type not given).
* AI-2 is linked to the complex of J415_06455 [lsrA] + J415_06465 [lsrD] + J415_06460 [lsrC] + J415_06470 [lsrB] (relation type not given).
* Biotin is linked to the complex of J415_07170 [ecfT] + J415_07165 [ecfA1] + J415_07160 [ecfA2] (relation type not given).
* sn-Glycerol 3-phosphate is linked to the complex of ugpC/J415_00335 [ugpC] + J415_00325 [ugpE]/J415_04960 [ugpE] + J415_00320 [ugpA]/J415_04955 [ugpA] + J415_00340 [ugpB]/J415_04950 [ugpB] (relation type not given).
* myo-Inositol is linked to the complex of J415_24230 [inositol transport system ATP-binding protein] + J415_24225 [inositol transport system permease protein] + J415_24235 [inositol transport system substrate-binding protein] (relation type not given).

Genes:
* J415_10720: thiosulfate transporter subunit [K02048]
* J415_03700: sulfate transporter subunit [K23163]
* J415_10725: sulfate transport system permease protein CysT [K02046]
* cysW (J415_10730): sulfate/thiosulfate transporter permease subunit [K02047]
* J415_10735: sulfate/thiosulfate transporter subunit [K02045; EC 7.3.2.3]
* J415_14515: nitrate ABC transporter [K15576]
* J415_14520: nitrate ABC transporter, inner membrane subunit [K15577]
* J415_14525: nitrate ABC transporter [K15578; EC 7.3.2.4]
* J415_18870: hypothetical protein [K15551]
* J415_25320: taurine ABC transporter substrate-binding protein [K15551]
* J415_18865: hypothetical protein [K15552]
* J415_25310: taurine transporter subunit [K15552]
* tauB (J415_25315): taurine transporter ATP-binding subunit [K10831; EC 7.6.2.7]
* J415_08455: alkanesulfonates-binding protein [K15553]
* J415_15025: ABC-type nitrate/sulfonate/bicarbonate transport system protein [K15553]
* J415_15030: ABC-type nitrate/sulfonate/bicarbonate transport system protein [K15553]
* J415_18890: ABC transporter substrate-binding protein [K15553]
* J415_25520: NMT1/THI5 like domain-containing protein [K15553]
* J415_15035: alkanesulfonates transport system permease protein [K15554]
* J415_18900: Taurine transport system permease TauC [K15554]
* ssuC (J415_21460): alkanesulfonate transporter permease subunit [K15554]
* J415_25515: binding-protein-dependent transport system inner membrane protein [K15554]
* J415_15040: alkanesulfonates ABC transporter ATP-binding protein / Sulfonate ABC transporter [K15555; EC 7.6.2.14]
* J415_18895: hypothetical protein [K15555; EC 7.6.2.14]
* ssuB (J415_21465): aliphatic sulfonates transport ATP-binding subunit [K15555; EC 7.6.2.14]
* J415_25510: ABC transporter [K15555; EC 7.6.2.14]
* J415_17275: ABC transporter permease [K15599]
* J415_17270: putative ABC transport system ATP-binding component [K15600]
* J415_14925: molybdate ABC transporter periplasmic molybdate-binding protein [K02020]
* modA (J415_22725): molybdate transporter periplasmic protein [K02020]
* modB (J415_22720): molybdate ABC transporter permease protein [K02018]
* modC (J415_22715): molybdate transporter ATP-binding protein [K02017; EC 7.3.2.5]
* J415_22740: molybdenum transport ATP-binding protein ModF [K05776]
* J415_15180: extracellular solute-binding protein [K02012]
* J415_17660: extracellular solute-binding protein [K02012]
* J415_20845: Ferric iron ABC transporter [K02012]
* J415_25340: Ferric iron ABC transporter [K02012]
* J415_15185: Ferric iron ABC transporter [K02011]
* J415_17655: binding-protein-dependent transport system inner membrane protein [K02011]
* J415_20840: binding-protein-dependent transport system inner membrane protein [K02011]
* J415_25345: iron(III) transport system permease [K02011]
* J415_15190: ABC transporter [K02010; EC 7.2.2.7]
* J415_17665: ABC transporter [K02010; EC 7.2.2.7]
* J415_20835: Ferric iron ABC transporter [K02010; EC 7.2.2.7]
* fbpC (J415_25350): ferric transporter ATP-binding subunit [K02010; EC 7.2.2.7]
* tbpA (J415_26930): thiamine transporter substrate binding subunit [K02064]
* thiP (J415_26935): thiamine transporter membrane protein [K02063]
* thiQ (J415_26940): thiamine transporter ATP-binding subunit [K02062; EC 7.6.2.15]
* potD (J415_20055): spermidine/putrescine ABC transporter periplasmic substrate-binding protein [K11069]
* potC (J415_20050): spermidine/putrescine ABC transporter membrane protein [K11070]
* potB (J415_20045): spermidine/putrescine ABC transporter membrane protein [K11071]
* potA (J415_20040): putrescine/spermidine ABC transporter ATPase protein [K11072; EC 7.6.2.11]
* J415_21915: putrescine transporter subunit: periplasmic-binding component of ABC superfamily [K11073]
* J415_21900: putrescine transporter subunit: membrane component of ABC superfamily [K11074]
* J415_21905: putrescine transporter subunit: membrane component of ABC superfamily [K11075]
* potG (J415_21910): putrescine transporter ATP-binding subunit [K11076; EC 7.6.2.16]
* J415_03380: 2-aminoethylphosphonate ABC transporter substrate-binding protein [K11081]
* J415_03395: 2-aminoethylphosphonate ABC transporter permease protein II [K11082]
* J415_03390: 2-aminoethylphosphonate transport system permease PhnU [K11083]
* J415_03385: 2-aminoethylphosphonate transporter ATP-binding protein [K11084]
* proX (J415_09250): glycine betaine transporter periplasmic subunit [K02002]
* J415_09255: glycine betaine transporter membrane protein [K02001]
* J415_09260: glycine betaine transporter ATP-binding subunit [K02000; EC 7.6.2.9]
* J415_11965: amine ABC transporter periplasmic amine-binding protein [K05845]
* J415_14245: quaternary amine uptake ABC transporter (QAT) family, periplasmic amine-binding protein [K05845]
* J415_25760: substrate-binding region of ABC-type glycine betaine transporter [K05845]
* J415_11970: Osmoprotectant ABC transporter permease protein YehY [K05846]
* J415_11980: binding-protein-dependent transport system inner membrane protein [K05846]
* J415_14250: glycine betaine ABC transport system permease protein [K05846]
* J415_14255: binding-protein-dependent transport system inner membrane protein [K05846]
* J415_25750: binding-protein-dependent transport system inner membrane protein [K05846]
* J415_25755: binding-protein-dependent transport system inner membrane protein [K05846]
* J415_11975: Osmoprotectant ABC transporter ATP-binding subunit YehX [K05847; EC 7.6.2.9]
* J415_14260: quaternary amine uptake ABC transporter (QAT) family, ATP-binding protein [K05847; EC 7.6.2.9]
* J415_25745: ABC transporter [K05847; EC 7.6.2.9]
* malE (J415_01525): maltose ABC transporter periplasmic protein [K10108]
* malF (J415_01530): maltose transporter membrane protein [K10109]
* malG (J415_01535): maltose transporter permease [K10110]
* J415_01520: maltose/maltodextrin transporter ATP-binding protein [K10111; EC 7.5.2.-]
* J415_24690: maltose/maltodextrin transport ATP-binding protein MalK [K10111; EC 7.5.2.-]
* J415_14050: sugar ABC transporter [K10112; EC 7.5.2.-]
* J415_24685: extracellular solute-binding protein [K15770]
* J415_24680: maltose/maltodextrin ABC transporter [K15771]
* J415_24675: binding-protein-dependent transport system inner membrane protein [K15772]
* J415_07950: sugar-binding protein [K10192]
* J415_07965: ABC sugar transporter [K10193]
* J415_07960: sugar ABC transporter [K10194]
* J415_07955: ABC sugar transporter [K10195]
* J415_05995: ABC transporter periplasmic binding protein MlaC [K07323]
* J415_05990: ABC transporter [K02067]
* J415_05985: toluene ABC transporter permease [K02066]
* J415_06000: hypothetical protein [K07122]
* J415_05980: ABC transporter ATP-binding protein YrbF [K02065]
* J415_02940: D-ribose transporter subunit RbsB [K10439]
* J415_13245: sugar ABC transporter periplasmic protein [K10439]
* J415_16660: ABC-type sugar transport system [K10439]
* J415_16905: ribose ABC transporter [K10439]
* J415_23075: Xylose ABC transporter periplasmic xylose-binding protein XylF [K10439]
* J415_23440: sugar ABC transporter periplasmic sugar-binding protein [K10439]
* rbsC (J415_02945): ribose ABC transporter permease protein [K10440]
* J415_13250: ribose/xylose/arabinose/galactoside ABC transporter permease [K10440]
* J415_16650: ribose ABC transport system [K10440]
* J415_16890: ribose ABC transport system [K10440]
* J415_23065: putative sugar transport system, permease [K10440]
* J415_23450: putative ABC-type sugar transport system permease component [K10440]
* J415_23455: sugar ABC transporter permease [K10440]
* J415_02950: D-ribose transporter ATP binding protein [K10441; EC 7.5.2.7]
* J415_13240: sugar ABC transporter ATPase [K10441; EC 7.5.2.7]
* J415_16655: ABC transporter [K10441; EC 7.5.2.7]
* J415_16895: ABC transporter [K10441; EC 7.5.2.7]
* J415_23070: D-xylose transport ATP-binding protein XylG [K10441; EC 7.5.2.7]
* J415_23445: ribose ABC transport system [K10441; EC 7.5.2.7]
* J415_02955: D-ribose pyranase [K06726; EC 5.4.99.62]
* J415_13595: arabinose ABC transporter L-arabinose-binding periplasmic protein AraF [K10537]
* araH (J415_13605): L-arabinose transporter permease protein [K10538]
* araG (J415_13600): L-arabinose transporter ATP-binding protein [K10539; EC 7.5.2.12]
* J415_00655: periplasmic binding protein/LacI transcriptional regulator [K23508]
* J415_00645: inner-membrane translocator [K23509]
* J415_00650: ABC transporter [K10820; EC 7.5.2.9]
* J415_11830: methyl-galactoside ABC transporter galactose-binding periplasmic protein MglB [K10540]
* mglC (J415_11840): beta-methylgalactoside transporter inner membrane component [K10541]
* J415_11835: galactose/methyl galaxtoside transporter ATP-binding protein [K10542; EC 7.5.2.11]
* xylF (J415_04125): D-xylose transporter subunit XylF [K10543]
* J415_04115: D-xylose transport system permease component [K10544]
* J415_04120: xylose transporter ATP-binding subunit [K10545; EC 7.5.2.10]
* J415_01235: D-allose transporter subunit [K10549]
* J415_01245: D-allose transporter subunit [K10550]
* J415_01240: D-allose transporter ATP-binding protein [K10551; EC 7.5.2.8]
* J415_02550: L-rhamnose ABC transporter [K10559]
* J415_02565: inner-membrane translocator [K10560]
* J415_02570: L-rhamnose ABC transporter [K10561]
* J415_02560: ABC transporter [K10562; EC 7.5.2.-]
* J415_23675: ribose ABC transport system [K17202]
* J415_23695: ribose ABC transport system [K17203]
* J415_24235: inositol transport system sugar-binding protein [K17213]
* J415_24225: inositol transport system permease protein [K17214]
* J415_24230: putative ABC transporter [K17215]
* J415_00340: putative SN-glycerol-3-phosphate-binding periplasmic protein [K05813]
* J415_04950: glycerol-3-phosphate transporter periplasmic binding protein [K05813]
* J415_00320: N-Acetyl-D-glucosamine ABC transport system [K05814]
* J415_04955: glycerol-3-phosphate transporter permease [K05814]
* J415_00325: SN-glycerol-3-phosphate transport system permease [K05815]
* J415_04960: glycerol-3-phosphate transporter membrane protein [K05815]
* J415_00335: sugar ABC transporter [K05816; EC 7.6.2.10]
* ugpC (J415_04965): glycerol-3-phosphate transporter ATP-binding subunit [K05816; EC 7.6.2.10]
* J415_03065: phosphate ABC transporter periplasmic substrate-binding protein PstS [K02040]
* pstC (J415_03070): phosphate transporter permease subunit PstC [K02037]
* pstA (J415_03075): phosphate transporter permease subunit PtsA [K02038]
* pstB (J415_03080): phosphate transporter ATP-binding protein [K02036; EC 7.3.2.1]
* J415_25475: phosphonate ABC transporter substrate-binding protein [K02044]
* J415_25480: phosphonate ABC transporter permease [K02042]
* J415_25485: phosphonate ABC transporter permease [K02042]
* J415_25470: phosphonate/organophosphate ester transporter subunit [K02041; EC 7.3.2.2]
* J415_11085: ABC transporter lysine/arginine/ornithine binding periplasmic protein [K10013]
* J415_24140: Histidine ABC transporter [K10013]
* J415_11100: histidine/lysine/arginine/ornithine ABC transporter permease HisM [K10015]
* J415_12240: Histidine ABC transporter [K10015]
* J415_11095: histidine/lysine/arginine/ornithine ABC transporter permease HisQ [K10016]
* J415_12235: polar amino acid ABC transporter inner membrane subunit [K10016]
* J415_11105: histidine/lysine/arginine/ornithine transporter subunit [K10017; EC 7.4.2.1]
* J415_11090: histidine ABC transporter substrate-binding protein HisJ [K10014]
* J415_12230: extracellular solute-binding protein [K10014]
* J415_17045: hypothetical protein [K10036]
* glnH (J415_22400): glutamine ABC transporter periplasmic protein [K10036]
* glnP (J415_17050): glutamine ABC transporter permease protein [K10037]
* glnP (J415_22405): glutamine ABC transporter permease protein [K10037]
* glnQ (J415_17055): glutamine ABC transporter ATP-binding protein [K10038; EC 7.4.2.1]
* glnQ (J415_22410): glutamine ABC transporter ATP-binding protein [K10038; EC 7.4.2.1]
* J415_00940: arginine-binding periplasmic protein [K09996]
* J415_21875: arginine ABC transporter periplasmic arginine-binding protein ArtJ [K09996]
* J415_21860: ABC transporter arginine-biding protein [K09997]
* artM (J415_21870): arginine transporter permease subunit ArtM [K09998]
* J415_21865: arginine transporter permease subunit ArtQ [K09999]
* artP (J415_21855): arginine transporter ATP-binding subunit [K10000; EC 7.4.2.1]
* J415_23235: glutamate and aspartate transporter subunit [K10001]
* J415_23245: glutamate/aspartate transport system permease GltK [K10002]
* J415_23240: glutamate/aspartate ABC transporter permease GltJ [K10003]
* J415_23250: glutamate Aspartate transport ATP-binding protein GltL [K10004; EC 7.4.2.1]
* J415_13490: cystine transporter subunit [K02424]
* J415_18960: L-Cystine ABC transporter [K02424]
* J415_13500: amino acid ABC transporter permease [K10009]
* J415_18950: amino acid ABC transporter [K10009]
* J415_13505: amino-acid ABC transporter ATP-binding protein YecC [K10010; EC 7.4.2.1]
* J415_18955: amino acid ABC transporter ATP-binding protein [K10010; EC 7.4.2.1]
* J415_16520: amino acid ABC transporter [K16957]
* J415_16510: amino acid ABC transporter permease [K16958]
* J415_16515: polar amino acid ABC transporter inner membrane subunit [K16959]
* J415_16505: L-Cystine ABC transporter [K16960; EC 7.4.2.1]
* J415_04895: leucine ABC transporter subunit substrate-binding protein LivK [K01999]
* J415_04905: leucine ABC transporter subunit substrate-binding protein LivK [K01999]
* J415_25385: ABC transport system periplasmic binding component [K01999]
* J415_04910: branched-chain amino acid transporter permease subunit LivH [K01997]
* J415_25390: high-affinity branched-chain amino acid transporter permease LivH [K01997]
* livM (J415_04915): leucine/isoleucine/valine transporter permease subunit [K01998]
* J415_25395: ABC transport system permease component [K01998]
* livG (J415_04920): leucine/isoleucine/valine transporter ATP-binding subunit [K01995]
* J415_25400: branched chain amino acid ABC transporter ATPase [K01995]
* livF (J415_04925): leucine/isoleucine/valine transporter ATP-binding subunit [K01996]
* J415_25405: ABC transporter [K01996]
* J415_03530: cytoplasmic membrane lipoprotein-28 [K02073]
* J415_14755: methionine ABC transporter substrate-binding protein [K02073]
* J415_15645: methionine ABC transporter substrate-binding protein [K02073]
* J415_16475: NLPA lipoprotein [K02073]
* J415_19005: putative ABC-type metal ion transport system periplasmic component [K02073]
* metQ (J415_26115): DL-methionine transporter substrate-binding subunit [K02073]
* J415_16465: methionine ABC transporter permease [K02072]
* J415_19010: methionine ABC transporter permease [K02072]
* J415_26110: DL-methionine transporter permease subunit [K02072]
* J415_16470: methionine ABC transporter ATP-binding protein [K02071]
* J415_19015: methionine ABC transporter ATP-binding protein [K02071]
* metN (J415_26105): DL-methionine transporter ATP-binding subunit [K02071]
* J415_16250: Urea ABC transporter [K11959]
* J415_16255: Urea ABC transporter [K11960]
* J415_16260: Urea ABC transporter [K11961]
* J415_16265: putative ABC transport ATP-binding subunit [K11962]
* J415_16270: urea ABC transporter ATP-binding protein [K11963]
* J415_22595: ABC transporter [K11963]
* J415_14630: oligopeptide ABC transporter substrate-binding protein OppA [K15580]
* J415_19025: murein tripeptide ABC transporter periplasmic substrate-binding protein [K15580]
* J415_21260: putative extracellular solute-binding protein [K15580]
* oppB (J415_14635): oligopeptide transporter permease [K15581]
* J415_14640: oligopeptide ABC transporter permease OppC [K15582]
* oppD (J415_14645): oligopeptide transporter ATP-binding component [K15583]
* J415_14650: oligopeptide ABC transporter ATP-binding protein OppF [K10823]
* J415_04260: dipeptide ABC transporter periplasmic substrate-binding protein DppA [K12368]
* J415_17840: dipeptide transport protein [K12368]
* J415_17960: extracellular solute-binding protein [K12368]
* J415_04265: dipeptide transporter permease DppB [K12369]
* J415_04270: dipeptide transporter [K12370]
* dppD (J415_04275): dipeptide transporter ATP-binding subunit [K12371]
* dppF (J415_04280): dipeptide transporter ATP-binding subunit [K12372]
* J415_19120: antimicrobial peptide ABC transporter periplasmic binding protein SapA [K19226]
* J415_19125: peptide transport system permease protein sapB [K19227]
* J415_19130: antimicrobial peptide ABC transporter permease SapC [K19228]
* J415_19135: antimicrobial peptide ABC transporter ATP-binding protein [K19229]
* J415_19140: antimicrobial peptide ABC system ATP-binding protein SapF [K19230]
* J415_04650: nickel ABC transporter [K15584]
* J415_04645: nickel transporter permease NikB [K15585]
* nikC (J415_04640): nickel transporter permease NikC [K15586]
* nikD (J415_04635): nickel transporter ATP-binding protein NikD [K15587; EC 7.2.2.11]
* nikE (J415_04630): nickel transporter ATP-binding protein NikE [K10824; EC 7.2.2.11]
* J415_22275: glutathione ABC transporter substrate-binding protein GsiB [K13889]
* J415_22270: glutathione ABC transporter permease GsiC [K13890]
* J415_22265: glutathione ABC transporter permease GsiD [K13891]
* J415_22280: glutathione transporter ATP-binding protein [K13892]
* J415_11700: microcin C ABC transporter periplasmic binding protein YejA [K13893]
* J415_11695: microcin C ABC transporter permease YejB [K13894]
* J415_11690: putative binding-protein-dependent transporter [K13895]
* J415_11685: microcin C ABC transporter ATP-binding protein YejF [K13896]
* fecB (J415_19940): iron-dicitrate transporter substrate-binding subunit [K23181]
* J415_19950: iron-dicitrate transporter subunit FecD [K23182]
* fecC (J415_19945): iron-dicitrate transporter permease subunit [K23183]
* fecE (J415_19955): iron-dicitrate transporter ATP-binding subunit [K23184; EC 7.2.2.18]
* J415_23595: iron-enterobactin transporter periplasmic binding protein [K23185]
* J415_23615: iron-enterobactin transporter membrane protein [K23186]
* J415_23620: iron-enterobactin transporter permease [K23187]
* J415_23625: iron-enterobactin transporter ATP-binding protein [K23188; EC 7.2.2.17, 7.2.2.-]
* J415_26350: iron-hydroxamate transporter substrate-binding subunit [K23227]
* J415_26345: iron-hydroxamate transporter permease subunit [K23228]
* J415_26355: iron-hydroxamate transporter ATP-binding subunit [K10829; EC 7.2.2.16]
* J415_26315: vitamin B12-transporter protein BtuF [K06858]
* J415_14750: vtamin B12-transporter permease [K06073]
* J415_14765: vitamin B12-transporter ATPase [K06074; EC 7.6.2.8]
* znuA (J415_13720): high-affinity zinc transporter periplasmic component [K09815]
* znuB (J415_13710): high-affinity zinc transporter membrane component [K09816]
* znuC (J415_13715): high-affinity zinc transporter ATPase [K09817; EC 7.2.2.20]
* J415_08925: manganese ABC transporter [K11604]
* J415_08915: manganese ABC transporter [K11605]
* J415_08910: iron transport system permease component [K11606]
* J415_08920: manganese/iron transporter ATP-binding protein [K11607]
* J415_08330: cobalt transport protein CbiN [K02009]
* J415_08325: cobalt transport protein CbiM [K02007]
* J415_08335: cobalt transport protein CbiQ [K02008]
* cbiO (J415_08340): cobalt transporter ATP-binding subunit [K02006]
* J415_07170: ABC transporter [K16785]
* J415_07165: putative ABC transporter ATP-binding protein [K16786; EC 7.-.-.-]
* J415_07160: ATPase component of energizing module of queuosine-regulated ECF transporter [K16787; EC 7.-.-.-]
* J415_06470: autoinducer 2-binding protein lsrB [K10555]
* J415_06460: autoinducer 2 ABC transporter permease LsrC [K10556]
* J415_06465: Autoinducer 2 (AI-2) ABC transport system [K10557]
* J415_06455: autoinducer 2 ABC transporter ATP-binding protein LsrA [K10558]
* J415_12495: lipopolysaccharide O-antigen ABC transport system transmembrane component [K09690]
* J415_12500: lipopolysaccharide O-antigen ABC transport system ATP-binding component [K09691; EC 7.5.2.14]
* J415_20120: outer membrane-specific lipoprotein transporter subunit LolE [K09808]
* J415_20130: outer membrane-specific lipoprotein transporter subunit LolC [K09808]
* J415_20125: lipoprotein releasing system ATP-binding protein LolD [K09810; EC 7.6.2.-]
* J415_09415: heme exporter protein CcmD [K02196]
* J415_09410: hypothetical protein [K02195]
* J415_09405: heme ABC transporter membrane protein CcmB [K02194]
* J415_09400: cytochrome c biogenesis protein CcmA [K02193; EC 7.6.2.5]
* J415_00405: lipopolysaccharide ABC transporter permease LptF [K07091]
* J415_00400: lipopolysaccharide ABC transporter permease [K11720]
* J415_05950: lipopolysaccharide ABC transporter ATP-binding protein [K06861; EC 7.5.2.5]
* ftsX (J415_04870): cell division ABC transporter subunit FtsX [K09811]
* J415_04865: cell division protein FtsE [K09812]
* J415_16990: hypothetical protein [K14698; EC 7.-.-.-]
* J415_16995: yersiniabactin-iron ABC transporter permease ATP-binding protein YbtQ [K14699; EC 7.-.-.-]
* J415_21570: lipid transporter ATP-binding/permease protein [K11085; EC 7.5.2.6]
* J415_24775: multidrug ABC transporter ATP-binding protein [K18889]
* J415_24770: multidrug ABC transporter ATP-binding protein [K18890]
* J415_01060: microcin H47 ABC transporter, permease/ATP-binding protein [K13409]
* J415_21325: type I secretion protein [K12541]
* J415_21725: cysteine/glutathione ABC transporter membrane/ATP-binding component [K16012]
* J415_21720: cysteine/glutathione ABC transporter membrane/ATP-binding component [K16013]
* J415_08790: macrolide export ATP-binding/permease MacB [K05685; EC 7.6.2.-]
* J415_21780: macrolide transporter ATP-binding/permease protein [K05685; EC 7.6.2.-]
* J415_11565: multidrug transporter membrane component/ATP-binding component [K06159]

The pathway described above: ABC transporters - Klebsiella michiganensis HKOPL1
KEGG pathway koy02010
Class: Environmental Information Processing > Membrane transport
